One subsystem of AGORA 1.03 Prevotella albensis DSM 11370, a genome-scale metabolic model of Prevotella albensis DSM 11370: 16 reactions and 15 genes.

- ATP + 2-deoxy-D-ribose -> 2-deoxy-D-ribose 5-phosphate(2-) + ADP + H+ in the cytosol. Deoxyribokinase (EC 2.7.1.15), encoded by g.207235.CDS.450.
- 2-deoxy-D-ribose 5-phosphate(2-) <-> acetaldehyde + Glyceraldehyde 3-phosphate in the cytosol. 2-Deoxy-D-ribose-5-phosphate acetaldehyde-lyase, encoded by g.207235.CDS.35.
- 2-Dehydro-3-deoxy-D-gluconate 6-phosphate <-> Glyceraldehyde 3-phosphate + pyruvate in the cytosol. 2-dehydro-3-deoxy-D-gluconate-6-phosphate, encoded by g.207235.CDS.1887 and g.207235.CDS.1887.
- Glyceraldehyde 3-phosphate + Sedoheptulose 7-phosphate <-> D-Erythrose 4-phosphate + D-Fructose 6-phosphate in the cytosol. Transaldolase (EC 2.2.1.2), no gene assigned.
- Sedoheptulose 1,7-bisphosphate <-> Dihydroxyacetone phosphate + D-Erythrose 4-phosphate in the cytosol. Sedoheptulose 1,7-bisphosphate D-glyceraldehyde-3-phosphate-lyase (EC 4.1.2, 4.1.2.13), encoded by g.207235.CDS.1362.
- D-Erythrose 4-phosphate + D-xylulose 5-phosphate(2-) <-> D-Fructose 6-phosphate + Glyceraldehyde 3-phosphate in the cytosol. Transketolase (EC 2.2.1.1), encoded by g.207235.CDS.1761.
- alpha-D-Ribose 5-phosphate + D-xylulose 5-phosphate(2-) <-> Glyceraldehyde 3-phosphate + Sedoheptulose 7-phosphate in the cytosol. Transketolase (EC 2.2.1.1), encoded by g.207235.CDS.1761.
- ATP + Sedoheptulose 7-phosphate -> ADP + H+ + Sedoheptulose 1,7-bisphosphate in the cytosol. ATPSedoheptulose 7-phosphate 1-phosphotransferase (EC 2.7.1, 2.7.1.11), encoded by g.207235.CDS.1603 or (g.207235.CDS.1396 or g.207235.CDS.1947).
- alpha-D-Ribose 1-phosphate <-> alpha-D-Ribose 5-phosphate in the cytosol. Phosphopentomutase (EC 5.4.2, 5.4.2.2, 5.4.2.7), encoded by g.207235.CDS.727.
- ATP + alpha-D-Ribose 5-phosphate <-> AMP + H+ + 5-Phospho-alpha-D-ribose 1-diphosphate in the cytosol. Phosphoribosylpyrophosphate Synthetase (EC 2.7.6.1), encoded by g.207235.CDS.1724.
- alpha-D-Ribose 5-phosphate <-> D-ribulose 5-phosphate(2-) in the cytosol. Ribose-5-Phosphate Isomerase (EC 5.3.1.6), encoded by g.207235.CDS.1537.
- D-ribulose 5-phosphate(2-) <-> D-xylulose 5-phosphate(2-) in the cytosol. Ribulose 5-Phosphate 3-Epimerase (EC 5.1.3.1), encoded by g.207235.CDS.2167 or g.207235.CDS.34.
- ATP + D-ribose -> ADP + H+ + alpha-D-Ribose 5-phosphate in the cytosol. Ribokinase (EC 2.7.1.15), encoded by g.207235.CDS.450.
- ATP + D-ribulose -> ADP + H+ + D-ribulose 5-phosphate(2-) in the cytosol. D-Ribulokinase, encoded by g.207235.CDS.1147.
- ATP + L-Ribulose -> ADP + H+ + L-Ribulose 5-phosphate in the cytosol. L-ribulokinase (L-ribulose) (EC 2.7.1.16), encoded by g.207235.CDS.1147.
- ATP + D-xylulose -> ADP + H+ + D-xylulose 5-phosphate(2-) in the cytosol. Xylulokinase (EC 2.7.1.17), encoded by g.207235.CDS.515.

Subsystem: Pentose phosphate pathway